Pathway: Selenocompound metabolism - Pseudonocardia sp. HH130629-09
KEGG pathway pseh00450
Organism: Pseudonocardia sp. HH130629-09 (Prokaryotes > Bacteria > Actinomycetota > Pseudonocardia)
Projected from a reference pathway through KEGG orthologs, so not all of it need apply to this organism.
Class: Metabolism > Metabolism of other amino acids

Reactions
* L-Selenocysteine => L-Alanine + Hydrogen selenide. L-Selenocysteine + Reduced acceptor <=> Hydrogen selenide + L-Alanine + Acceptor (R03599, EC 4.4.1.16). Catalysed by cysteine desulfurase / selenocysteine lyase: XF36_11080.
* Selenate => Adenylyl selenate. ATP + Selenate <=> Diphosphate + Adenylyl selenate (R04929, EC 2.7.7.4). Catalysed by sulfate adenylyltransferase subunit 1: XF36_16765; sulfate adenylyltransferase subunit 2: XF36_16760.
* Se-Methyl-L-selenocysteine => Methaneselenol. Se-Methyl-L-selenocysteine + H2O <=> Pyruvate + Ammonia + Methaneselenol (R09366, EC 4.4.1.1). Catalysed by cystathionine gamma-lyase: XF36_18705.
* L-Selenocysteine => L-Selenocystathionine. O-Phosphorylhomoserine + L-Selenocysteine <=> L-Selenocystathionine + Orthophosphate (R04944, EC 2.5.1.48). Catalysed by cystathionine gamma-synthase: XF36_20670.
* Selenohomocysteine => L-Selenomethionine. Selenohomocysteine + 5-Methyltetrahydropteroyltri-L-glutamate <=> L-Selenomethionine + Tetrahydropteroyltri-L-glutamate (R09365, EC 2.1.1.13, 2.1.1.14). Catalysed by 5-methyltetrahydrofolate--homocysteine methyltransferase: metH (XF36_10295); 5-methyltetrahydropteroyltriglutamate--homocysteine methyltransferase: XF36_21615, XF36_04405.
* L-Selenomethionine => Methaneselenol. L-Selenomethionine + H2O <=> Methaneselenol + Ammonia + 2-Oxobutanoate (R04770, EC 4.4.1.1). Catalysed by cystathionine gamma-lyase: XF36_18705.
* L-Selenomethionine => Selenomethionyl-tRNA(Met). ATP + L-Selenomethionine + tRNA(Met) <=> AMP + Diphosphate + Selenomethionyl-tRNA(Met) (R04773, EC 6.1.1.10). Catalysed by methionyl-tRNA synthetase: XF36_21175.
* L-Selenocysteine => L-Selenocystathionine. O-Succinyl-L-homoserine + L-Selenocysteine <=> L-Selenocystathionine + Succinate (R04946, EC 2.5.1.48). Catalysed by cystathionine gamma-synthase: XF36_20670.
* Selenate => Selenite. Selenite + H2O + Ferricytochrome c <=> Selenate + Ferrocytochrome c (R07229, EC 1.97.1.9). Catalysed by putative selenate reductase molybdopterin-binding subunit: XF36_09375.
* Selenite => Hydrogen selenide. Hydrogen selenide + 3 NADP+ + 3 H2O <=> Selenite + 3 NADPH + 5 H+ (R03596, EC 1.8.1.9). Catalysed by thioredoxin reductase (NADPH): XF36_25410.
* Methylselenic acid => Methaneselenol. 2 NADPH + 2 H+ + Methylselenic acid <=> 2 NADP+ + 2 H2O + Methaneselenol (R09372, EC 1.8.1.9). Catalysed by thioredoxin reductase (NADPH): XF36_25410.
